bin90.mdl (vicru93/Community-scale-metabolic-modelling-in-AD): Fatty acid elongation
Organism: an organism or community that the file does not name
7 reactions and 2 genes.
The model file names no subsystems; reactions are grouped by the subsystem or pathway that their identifiers have in BiGG, VMH, KEGG or MetaCyc, so a group may be only a fragment of its pathway.

reaction | equation | compartment | EC | gene rule | PMID
Hexanoyl-CoA:acetyl-CoA C-acyltransferase | CoA + 3-Oxooctanoyl-CoA => Acetyl-CoA + Hexanoyl-CoA | cytosol | 2.3.1.16 | bin90.fa_assembly.RAST.CDS.467_mRNA and bin90.fa_assembly.RAST.CDS.467 | -
butanoyl-CoA:acetyl-CoA C-butanoyltransferase | Acetyl-CoA + Butyryl-CoA <=> CoA + 3-Oxohexanoyl-CoA | cytosol | 2.3.1.16, 2.3.1.9 | bin90.fa_assembly.RAST.CDS.467_mRNA and bin90.fa_assembly.RAST.CDS.467 | -
Octanoyl-CoA:acetyl-CoA C-acyltransferase | CoA + 3-Oxodecanoyl-CoA => Acetyl-CoA + Octanoyl-CoA | cytosol | 2.3.1.16 | bin90.fa_assembly.RAST.CDS.467_mRNA and bin90.fa_assembly.RAST.CDS.467 | -
myristoyl-CoA:acetylCoA C-myristoyltransferase | CoA + 3-Oxopalmitoyl-CoA => Acetyl-CoA + Myristoyl-CoA | cytosol | 2.3.1.155, 2.3.1.16 | bin90.fa_assembly.RAST.CDS.467_mRNA and bin90.fa_assembly.RAST.CDS.467 | -
Decanoyl-CoA:acetyl-CoA C-acyltransferase | CoA + 3-Oxododecanoyl-CoA => Acetyl-CoA + Decanoyl-CoA | cytosol | 2.3.1.16 | bin90.fa_assembly.RAST.CDS.467_mRNA and bin90.fa_assembly.RAST.CDS.467 | -
Lauroyl-CoA:acetyl-CoA C-acyltransferase | CoA + 3-Oxotetradecanoyl-CoA => Acetyl-CoA + Lauroyl-CoA | cytosol | 2.3.1.16 | bin90.fa_assembly.RAST.CDS.467_mRNA and bin90.fa_assembly.RAST.CDS.467 | -
fatty-acyl-CoA synthase (n-C18:0CoA) | 2 NADPH + 3 H+ + Malonyl-CoA + Palmitoyl-CoA => H2O + 2 NADP + CoA + CO2 + strcoa | cytosol | - | - | -